Reactions with no subsystem in an organism or community that the file does not name (part 47 of 106)
Subsystem of modelKMX_Glucoseoxidase (edkerk/pcSecYeastSpecies), a genome-scale metabolic model of an organism or community that the file does not name. It holds 17130 reactions and 738 genes.

9906. r_KLMA_40012_subunit_degradation
   670 ATP + 670 H2O + KLMA 40012 subunit -> 670 H+ + 670 ADP + 670 phosphate + 31 L-glycine + 36 L-serine + 45 L-glutamate + 21 L-glutamine + 35 L-aspartate + 24 L-alanine + 18 L-asparagine + 35 L-arginine + 27 L-threonine + 5 L-cysteine + 8 L-tryptophan + 9 L-methionine + 39 L-leucine + 30 L-valine + 29 L-isoleucine + 59 L-lysine + 26 L-proline + 11 L-histidine + 18 L-phenylalanine + 11 L-tyrosine  (cytoplasm)

9907. r_KLMA_40072_subunit_degradation
   1643 ATP + 1643 H2O + KLMA 40072 subunit -> 1643 H+ + 1643 ADP + 1643 phosphate + 58 L-glycine + 97 L-serine + 135 L-glutamate + 50 L-glutamine + 92 L-aspartate + 70 L-alanine + 51 L-asparagine + 73 L-arginine + 63 L-threonine + 10 L-cysteine + 7 L-tryptophan + 30 L-methionine + 92 L-leucine + 91 L-valine + 63 L-isoleucine + 118 L-lysine + 61 L-proline + 22 L-histidine + 51 L-phenylalanine + 31 L-tyrosine  (cytoplasm)

9908. r_KLMA_40168_subunit_degradation
   6388 ATP + 6388 H2O + KLMA 40168 subunit -> 6388 H+ + 6388 ADP + 6388 phosphate + 198 L-glycine + 436 L-serine + 452 L-glutamate + 185 L-glutamine + 349 L-aspartate + 264 L-alanine + 279 L-asparagine + 195 L-arginine + 259 L-threonine + 53 L-cysteine + 59 L-tryptophan + 108 L-methionine + 550 L-leucine + 288 L-valine + 314 L-isoleucine + 338 L-lysine + 161 L-proline + 78 L-histidine + 215 L-phenylalanine + 134 L-tyrosine  (cytoplasm)

9909. r_KLMA_40228_subunit_degradation
   2312 ATP + 2312 H2O + KLMA 40228 subunit -> 2312 H+ + 2312 ADP + 2312 phosphate + 48 L-glycine + 180 L-serine + 114 L-glutamate + 61 L-glutamine + 95 L-aspartate + 98 L-alanine + 106 L-asparagine + 57 L-arginine + 113 L-threonine + 14 L-cysteine + 10 L-tryptophan + 35 L-methionine + 236 L-leucine + 125 L-valine + 133 L-isoleucine + 134 L-lysine + 47 L-proline + 30 L-histidine + 94 L-phenylalanine + 50 L-tyrosine  (cytoplasm)

9910. r_KLMA_40243_subunit_degradation
   380 ATP + 380 H2O + KLMA 40243 subunit -> 380 H+ + 380 ADP + 380 phosphate + 14 L-glycine + 8 L-serine + 30 L-glutamate + 11 L-glutamine + 13 L-aspartate + 9 L-alanine + 21 L-asparagine + 23 L-arginine + 16 L-threonine + L-cysteine + L-tryptophan + 6 L-methionine + 23 L-leucine + 18 L-valine + 19 L-isoleucine + 33 L-lysine + 13 L-proline + 7 L-histidine + 20 L-phenylalanine + 8 L-tyrosine  (cytoplasm)

9911. r_KLMA_40251_subunit_degradation
   503 ATP + 503 H2O + KLMA 40251 subunit -> 503 H+ + 503 ADP + 503 phosphate + 10 L-glycine + 41 L-serine + 30 L-glutamate + 14 L-glutamine + 24 L-aspartate + 22 L-alanine + 21 L-asparagine + 9 L-arginine + 27 L-threonine + 2 L-tryptophan + 4 L-methionine + 40 L-leucine + 33 L-valine + 21 L-isoleucine + 52 L-lysine + 14 L-proline + 6 L-histidine + 11 L-phenylalanine + 7 L-tyrosine  (cytoplasm)

9912. r_KLMA_40302_subunit_degradation
   1041 ATP + 1041 H2O + KLMA 40302 subunit -> 1041 H+ + 1041 ADP + 1041 phosphate + 40 L-glycine + 64 L-serine + 83 L-glutamate + 16 L-glutamine + 60 L-aspartate + 45 L-alanine + 38 L-asparagine + 42 L-arginine + 40 L-threonine + 5 L-cysteine + 14 L-tryptophan + 12 L-methionine + 65 L-leucine + 46 L-valine + 53 L-isoleucine + 63 L-lysine + 51 L-proline + 21 L-histidine + 23 L-phenylalanine + 21 L-tyrosine  (cytoplasm)

9913. r_KLMA_40328_subunit_degradation
   1579 ATP + 1579 H2O + KLMA 40328 subunit -> 1579 H+ + 1579 ADP + 1579 phosphate + 48 L-glycine + 111 L-serine + 92 L-glutamate + 41 L-glutamine + 70 L-aspartate + 91 L-alanine + 61 L-asparagine + 51 L-arginine + 68 L-threonine + 15 L-cysteine + 7 L-tryptophan + 21 L-methionine + 137 L-leucine + 70 L-valine + 89 L-isoleucine + 96 L-lysine + 52 L-proline + 18 L-histidine + 47 L-phenylalanine + 31 L-tyrosine  (cytoplasm)

9914. r_KLMA_40369_subunit_degradation
   534 ATP + 534 H2O + KLMA 40369 subunit -> 534 H+ + 534 ADP + 534 phosphate + 26 L-glycine + 30 L-serine + 44 L-glutamate + 13 L-glutamine + 27 L-aspartate + 14 L-alanine + 20 L-asparagine + 20 L-arginine + 17 L-threonine + 5 L-cysteine + 7 L-tryptophan + 7 L-methionine + 39 L-leucine + 30 L-valine + 24 L-isoleucine + 41 L-lysine + 9 L-proline + 15 L-histidine + 14 L-phenylalanine + 10 L-tyrosine  (cytoplasm)

9915. r_KLMA_40375_subunit_degradation
   367 ATP + 367 H2O + KLMA 40375 subunit -> 367 H+ + 367 ADP + 367 phosphate + 13 L-glycine + 15 L-serine + 21 L-glutamate + 19 L-glutamine + 16 L-aspartate + 17 L-alanine + 11 L-asparagine + 25 L-arginine + 17 L-threonine + L-cysteine + L-tryptophan + 4 L-methionine + 30 L-leucine + 20 L-valine + 12 L-isoleucine + 17 L-lysine + 15 L-proline + 9 L-histidine + 13 L-phenylalanine + 8 L-tyrosine  (cytoplasm)

9916. r_KLMA_40422_subunit_degradation
   577 ATP + 577 H2O + KLMA 40422 subunit -> 577 H+ + 577 ADP + 577 phosphate + 25 L-glycine + 49 L-serine + 23 L-glutamate + 12 L-glutamine + 35 L-aspartate + 22 L-alanine + 24 L-asparagine + 21 L-arginine + 27 L-threonine + 4 L-cysteine + 6 L-tryptophan + 6 L-methionine + 45 L-leucine + 36 L-valine + 26 L-isoleucine + 33 L-lysine + 14 L-proline + 10 L-histidine + 10 L-phenylalanine + 17 L-tyrosine  (cytoplasm)

9917. r_KLMA_40430_subunit_degradation
   565 ATP + 565 H2O + KLMA 40430 subunit -> 565 H+ + 565 ADP + 565 phosphate + 26 L-glycine + 26 L-serine + 31 L-glutamate + 20 L-glutamine + 19 L-aspartate + 38 L-alanine + 12 L-asparagine + 30 L-arginine + 32 L-threonine + 6 L-cysteine + 2 L-tryptophan + 13 L-methionine + 40 L-leucine + 30 L-valine + 33 L-isoleucine + 32 L-lysine + 18 L-proline + 8 L-histidine + 14 L-phenylalanine + 6 L-tyrosine  (cytoplasm)

9918. r_KLMA_40431_subunit_degradation
   252 ATP + 252 H2O + KLMA 40431 subunit -> 252 H+ + 252 ADP + 252 phosphate + 10 L-glycine + 23 L-serine + 11 L-glutamate + 18 L-glutamine + 17 L-aspartate + 6 L-alanine + 12 L-asparagine + 9 L-arginine + 7 L-threonine + L-tryptophan + 4 L-methionine + 12 L-leucine + 9 L-valine + 12 L-isoleucine + 30 L-lysine + 3 L-proline + 4 L-histidine + 7 L-phenylalanine  (cytoplasm)

9919. r_KLMA_40435_subunit_degradation
   347 ATP + 347 H2O + KLMA 40435 subunit -> 347 H+ + 347 ADP + 347 phosphate + 22 L-glycine + 25 L-serine + 36 L-glutamate + 11 L-glutamine + 11 L-aspartate + 24 L-alanine + 7 L-asparagine + 11 L-arginine + 15 L-threonine + 2 L-cysteine + L-tryptophan + 7 L-methionine + 25 L-leucine + 18 L-valine + 14 L-isoleucine + 14 L-lysine + 3 L-proline + 5 L-histidine + 8 L-phenylalanine + 9 L-tyrosine  (cytoplasm)

9920. r_KLMA_40500_subunit_degradation
   1004 ATP + 1004 H2O + KLMA 40500 subunit -> 1004 H+ + 1004 ADP + 1004 phosphate + 21 L-glycine + 69 L-serine + 58 L-glutamate + 34 L-glutamine + 43 L-aspartate + 34 L-alanine + 37 L-asparagine + 26 L-arginine + 60 L-threonine + 10 L-cysteine + 5 L-tryptophan + 16 L-methionine + 108 L-leucine + 48 L-valine + 51 L-isoleucine + 55 L-lysine + 41 L-proline + 12 L-histidine + 23 L-phenylalanine + 23 L-tyrosine  (cytoplasm)

9921. r_KLMA_40503_subunit_degradation
   708 ATP + 708 H2O + KLMA 40503 subunit -> 708 H+ + 708 ADP + 708 phosphate + 17 L-glycine + 56 L-serine + 46 L-glutamate + 26 L-glutamine + 40 L-aspartate + 24 L-alanine + 42 L-asparagine + 16 L-arginine + 30 L-threonine + 3 L-cysteine + 7 L-tryptophan + 6 L-methionine + 51 L-leucine + 39 L-valine + 44 L-isoleucine + 43 L-lysine + 16 L-proline + 8 L-histidine + 22 L-phenylalanine + 10 L-tyrosine  (cytoplasm)

9922. r_KLMA_40522_SP_degradation
   27 ATP + 27 H2O + KLMA 40522 sp -> 27 H+ + 27 ADP + 27 phosphate + L-glycine + L-serine + 2 L-aspartate + 2 L-alanine + 2 L-arginine + 3 L-threonine + L-methionine + L-leucine + L-valine + L-isoleucine + 4 L-lysine + L-proline + L-phenylalanine  (cytoplasm)

9923. r_KLMA_40546_subunit_degradation
   235 ATP + 235 H2O + KLMA 40546 subunit -> 235 H+ + 235 ADP + 235 phosphate + 12 L-glycine + 10 L-serine + 10 L-glutamate + 7 L-glutamine + 10 L-aspartate + 12 L-alanine + 5 L-asparagine + 9 L-arginine + 10 L-threonine + L-cysteine + L-tryptophan + 7 L-methionine + 17 L-leucine + 17 L-valine + 9 L-isoleucine + 13 L-lysine + 8 L-proline + 7 L-histidine + 9 L-phenylalanine + 8 L-tyrosine  (cytoplasm)

9924. r_KLMA_40555_subunit_degradation
   1523 ATP + 1523 H2O + KLMA 40555 subunit -> 1523 H+ + 1523 ADP + 1523 phosphate + 70 L-glycine + 74 L-serine + 127 L-glutamate + 35 L-glutamine + 91 L-aspartate + 67 L-alanine + 48 L-asparagine + 67 L-arginine + 66 L-threonine + 5 L-cysteine + 11 L-tryptophan + 30 L-methionine + 89 L-leucine + 52 L-valine + 65 L-isoleucine + 128 L-lysine + 48 L-proline + 21 L-histidine + 49 L-phenylalanine + 30 L-tyrosine  (cytoplasm)

9925. r_KLMA_40579_subunit_degradation
   585 ATP + 585 H2O + KLMA 40579 subunit -> 585 H+ + 585 ADP + 585 phosphate + 11 L-glycine + 27 L-serine + 31 L-glutamate + 23 L-glutamine + 30 L-aspartate + 17 L-alanine + 37 L-asparagine + 23 L-arginine + 19 L-threonine + 5 L-cysteine + 4 L-tryptophan + 9 L-methionine + 54 L-leucine + 20 L-valine + 32 L-isoleucine + 42 L-lysine + 11 L-proline + 9 L-histidine + 17 L-phenylalanine + 30 L-tyrosine  (cytoplasm)

9926. r_KLMA_40607_subunit_degradation
   92 ATP + 92 H2O + KLMA 40607 subunit -> 92 H+ + 92 ADP + 92 phosphate + L-glycine + 3 L-serine + 2 L-glutamate + 2 L-glutamine + L-aspartate + 9 L-alanine + 2 L-asparagine + 7 L-arginine + 7 L-threonine + 3 L-methionine + 5 L-leucine + 8 L-valine + 3 L-isoleucine + 11 L-lysine + 3 L-proline + 2 L-histidine + 2 L-phenylalanine + L-tyrosine  (cytoplasm)

9927. r_KLMA_40619_subunit_degradation
   998 ATP + 998 H2O + KLMA 40619 subunit -> 998 H+ + 998 ADP + 998 phosphate + 39 L-glycine + 51 L-serine + 65 L-glutamate + 30 L-glutamine + 43 L-aspartate + 52 L-alanine + 30 L-asparagine + 47 L-arginine + 37 L-threonine + 7 L-cysteine + 3 L-tryptophan + 21 L-methionine + 75 L-leucine + 51 L-valine + 43 L-isoleucine + 55 L-lysine + 40 L-proline + 21 L-histidine + 30 L-phenylalanine + 29 L-tyrosine  (cytoplasm)

9928. r_KLMA_50045_subunit_degradation
   921 ATP + 921 H2O + KLMA 50045 subunit -> 921 H+ + 921 ADP + 921 phosphate + 19 L-glycine + 56 L-serine + 62 L-glutamate + 28 L-glutamine + 47 L-aspartate + 45 L-alanine + 40 L-asparagine + 30 L-arginine + 40 L-threonine + 5 L-cysteine + 6 L-tryptophan + 14 L-methionine + 67 L-leucine + 42 L-valine + 43 L-isoleucine + 73 L-lysine + 25 L-proline + 13 L-histidine + 36 L-phenylalanine + 19 L-tyrosine  (cytoplasm)

9929. r_KLMA_50057_subunit_degradation
   1389 ATP + 1389 H2O + KLMA 50057 subunit -> 1389 H+ + 1389 ADP + 1389 phosphate + 60 L-glycine + 61 L-serine + 97 L-glutamate + 34 L-glutamine + 61 L-aspartate + 74 L-alanine + 40 L-asparagine + 59 L-arginine + 52 L-threonine + 11 L-cysteine + 8 L-tryptophan + 31 L-methionine + 94 L-leucine + 77 L-valine + 82 L-isoleucine + 86 L-lysine + 45 L-proline + 25 L-histidine + 45 L-phenylalanine + 28 L-tyrosine  (cytoplasm)

9930. r_KLMA_50085_subunit_degradation
   742 ATP + 742 H2O + KLMA 50085 subunit -> 742 H+ + 742 ADP + 742 phosphate + 41 L-glycine + 51 L-serine + 37 L-glutamate + 29 L-glutamine + 56 L-aspartate + 26 L-alanine + 33 L-asparagine + 26 L-arginine + 37 L-threonine + 7 L-cysteine + 10 L-tryptophan + 9 L-methionine + 42 L-leucine + 31 L-valine + 35 L-isoleucine + 30 L-lysine + 18 L-proline + 15 L-histidine + 18 L-phenylalanine + 21 L-tyrosine  (cytoplasm)

9931. r_KLMA_50119_subunit_degradation
   391 ATP + 391 H2O + KLMA 50119 subunit -> 391 H+ + 391 ADP + 391 phosphate + 10 L-glycine + 17 L-serine + 45 L-glutamate + 14 L-glutamine + 25 L-aspartate + 20 L-alanine + 13 L-asparagine + 19 L-arginine + 10 L-threonine + 5 L-cysteine + 6 L-tryptophan + 8 L-methionine + 22 L-leucine + 18 L-valine + 11 L-isoleucine + 31 L-lysine + 7 L-proline + 6 L-histidine + 5 L-phenylalanine + 10 L-tyrosine  (cytoplasm)

9932. r_KLMA_50186_subunit_degradation
   2600 ATP + 2600 H2O + KLMA 50186 subunit -> 2600 H+ + 2600 ADP + 2600 phosphate + 84 L-glycine + 185 L-serine + 119 L-glutamate + 82 L-glutamine + 121 L-aspartate + 99 L-alanine + 116 L-asparagine + 90 L-arginine + 105 L-threonine + 34 L-cysteine + 21 L-tryptophan + 53 L-methionine + 221 L-leucine + 100 L-valine + 121 L-isoleucine + 172 L-lysine + 81 L-proline + 38 L-histidine + 94 L-phenylalanine + 65 L-tyrosine  (cytoplasm)

9933. r_KLMA_50194_SP_degradation
   27 ATP + 27 H2O + KLMA 50194 sp -> 27 H+ + 27 ADP + 27 phosphate + 2 L-serine + 2 L-glutamine + L-aspartate + 2 L-asparagine + L-arginine + L-threonine + L-methionine + L-valine + 3 L-isoleucine + 4 L-lysine + L-histidine + 2 L-phenylalanine  (cytoplasm)

9934. r_KLMA_50208_subunit_degradation
   1391 ATP + 1391 H2O + KLMA 50208 subunit -> 1391 H+ + 1391 ADP + 1391 phosphate + 47 L-glycine + 103 L-serine + 122 L-glutamate + 38 L-glutamine + 100 L-aspartate + 60 L-alanine + 56 L-asparagine + 34 L-arginine + 50 L-threonine + 2 L-cysteine + 10 L-tryptophan + 25 L-methionine + 107 L-leucine + 41 L-valine + 54 L-isoleucine + 117 L-lysine + 27 L-proline + 10 L-histidine + 40 L-phenylalanine + 28 L-tyrosine  (cytoplasm)

9935. r_KLMA_50291_subunit_degradation
   2254 ATP + 2254 H2O + KLMA 50291 subunit -> 2254 H+ + 2254 ADP + 2254 phosphate + 86 L-glycine + 156 L-serine + 143 L-glutamate + 61 L-glutamine + 130 L-aspartate + 95 L-alanine + 89 L-asparagine + 55 L-arginine + 95 L-threonine + 11 L-cysteine + 10 L-tryptophan + 23 L-methionine + 145 L-leucine + 146 L-valine + 122 L-isoleucine + 185 L-lysine + 48 L-proline + 29 L-histidine + 72 L-phenylalanine + 34 L-tyrosine  (cytoplasm)

9936. r_KLMA_50311_subunit_degradation
   670 ATP + 670 H2O + KLMA 50311 subunit -> 670 H+ + 670 ADP + 670 phosphate + 26 L-glycine + 37 L-serine + 52 L-glutamate + 20 L-glutamine + 34 L-aspartate + 39 L-alanine + 23 L-asparagine + 18 L-arginine + 17 L-threonine + 3 L-cysteine + 2 L-tryptophan + 7 L-methionine + 55 L-leucine + 25 L-valine + 29 L-isoleucine + 74 L-lysine + 15 L-proline + 9 L-histidine + 17 L-phenylalanine + 15 L-tyrosine  (cytoplasm)

9937. r_KLMA_50356_subunit_degradation
   956 ATP + 956 H2O + KLMA 50356 subunit -> 956 H+ + 956 ADP + 956 phosphate + 44 L-glycine + 61 L-serine + 46 L-glutamate + 25 L-glutamine + 53 L-aspartate + 30 L-alanine + 40 L-asparagine + 32 L-arginine + 50 L-threonine + 15 L-cysteine + 16 L-tryptophan + 15 L-methionine + 71 L-leucine + 62 L-valine + 45 L-isoleucine + 56 L-lysine + 19 L-proline + 13 L-histidine + 29 L-phenylalanine + 15 L-tyrosine  (cytoplasm)

9938. r_KLMA_50378_subunit_degradation
   687 ATP + 687 H2O + KLMA 50378 subunit -> 687 H+ + 687 ADP + 687 phosphate + 29 L-glycine + 40 L-serine + 43 L-glutamate + 28 L-glutamine + 32 L-aspartate + 56 L-alanine + 26 L-asparagine + 32 L-arginine + 27 L-threonine + 2 L-cysteine + 5 L-tryptophan + 8 L-methionine + 48 L-leucine + 28 L-valine + 25 L-isoleucine + 50 L-lysine + 23 L-proline + 2 L-histidine + 13 L-phenylalanine + 13 L-tyrosine  (cytoplasm)

9939. r_KLMA_50385_subunit_degradation
   315 ATP + 315 H2O + KLMA 50385 subunit -> 315 H+ + 315 ADP + 315 phosphate + 12 L-glycine + 18 L-serine + 28 L-glutamate + 11 L-glutamine + 19 L-aspartate + 11 L-alanine + 14 L-asparagine + 17 L-arginine + 7 L-threonine + 3 L-tryptophan + 6 L-methionine + 14 L-leucine + 16 L-valine + 11 L-isoleucine + 35 L-lysine + 4 L-proline + 3 L-histidine + 6 L-phenylalanine + 9 L-tyrosine  (cytoplasm)

9940. r_KLMA_50424_subunit_degradation
   1569 ATP + 1569 H2O + KLMA 50424 subunit -> 1569 H+ + 1569 ADP + 1569 phosphate + 52 L-glycine + 116 L-serine + 92 L-glutamate + 48 L-glutamine + 53 L-aspartate + 59 L-alanine + 62 L-asparagine + 34 L-arginine + 63 L-threonine + 16 L-cysteine + 8 L-tryptophan + 18 L-methionine + 142 L-leucine + 74 L-valine + 65 L-isoleucine + 110 L-lysine + 52 L-proline + 24 L-histidine + 73 L-phenylalanine + 47 L-tyrosine  (cytoplasm)

9941. r_KLMA_50430_subunit_degradation
   1166 ATP + 1166 H2O + KLMA 50430 subunit -> 1166 H+ + 1166 ADP + 1166 phosphate + 52 L-glycine + 65 L-serine + 86 L-glutamate + 48 L-glutamine + 76 L-aspartate + 69 L-alanine + 36 L-asparagine + 49 L-arginine + 35 L-threonine + 2 L-cysteine + 3 L-tryptophan + 20 L-methionine + 75 L-leucine + 54 L-valine + 34 L-isoleucine + 97 L-lysine + 31 L-proline + 9 L-histidine + 46 L-phenylalanine + 11 L-tyrosine  (cytoplasm)

9942. r_KLMA_50445_subunit_degradation
   785 ATP + 785 H2O + KLMA 50445 subunit -> 785 H+ + 785 ADP + 785 phosphate + 25 L-glycine + 36 L-serine + 69 L-glutamate + 28 L-glutamine + 50 L-aspartate + 38 L-alanine + 24 L-asparagine + 28 L-arginine + 22 L-threonine + 4 L-cysteine + 4 L-tryptophan + 8 L-methionine + 57 L-leucine + 35 L-valine + 29 L-isoleucine + 70 L-lysine + 25 L-proline + 8 L-histidine + 22 L-phenylalanine + 23 L-tyrosine  (cytoplasm)

9943. r_KLMA_50487_subunit_degradation
   1216 ATP + 1216 H2O + KLMA 50487 subunit -> 1216 H+ + 1216 ADP + 1216 phosphate + 55 L-glycine + 78 L-serine + 68 L-glutamate + 34 L-glutamine + 67 L-aspartate + 47 L-alanine + 38 L-asparagine + 36 L-arginine + 56 L-threonine + 13 L-cysteine + 19 L-tryptophan + 19 L-methionine + 97 L-leucine + 75 L-valine + 55 L-isoleucine + 85 L-lysine + 20 L-proline + 20 L-histidine + 38 L-phenylalanine + 17 L-tyrosine  (cytoplasm)

9944. r_KLMA_50559_subunit_degradation
   196 ATP + 196 H2O + KLMA 50559 subunit -> 196 H+ + 196 ADP + 196 phosphate + 13 L-glycine + 7 L-serine + 7 L-glutamate + 7 L-glutamine + 8 L-aspartate + 5 L-alanine + 5 L-asparagine + 7 L-arginine + 12 L-threonine + 4 L-cysteine + 2 L-methionine + 14 L-leucine + 9 L-valine + 9 L-isoleucine + 25 L-lysine + 4 L-proline + 5 L-histidine + 4 L-phenylalanine + 5 L-tyrosine  (cytoplasm)

9945. r_KLMA_60062_subunit_degradation
   237 ATP + 237 H2O + KLMA 60062 subunit -> 237 H+ + 237 ADP + 237 phosphate + 5 L-glycine + 8 L-serine + 8 L-glutamate + 10 L-glutamine + 14 L-aspartate + 8 L-alanine + 6 L-asparagine + 15 L-arginine + 11 L-threonine + 2 L-cysteine + 2 L-tryptophan + 6 L-methionine + 20 L-leucine + 14 L-valine + 9 L-isoleucine + 18 L-lysine + 5 L-proline + 9 L-histidine + 5 L-phenylalanine + 9 L-tyrosine  (cytoplasm)

9946. r_KLMA_60122_subunit_degradation
   3244 ATP + 3244 H2O + KLMA 60122 subunit -> 3244 H+ + 3244 ADP + 3244 phosphate + 74 L-glycine + 229 L-serine + 175 L-glutamate + 96 L-glutamine + 148 L-aspartate + 126 L-alanine + 136 L-asparagine + 125 L-arginine + 126 L-threonine + 27 L-cysteine + 19 L-tryptophan + 51 L-methionine + 323 L-leucine + 150 L-valine + 175 L-isoleucine + 174 L-lysine + 76 L-proline + 47 L-histidine + 124 L-phenylalanine + 96 L-tyrosine  (cytoplasm)

9947. r_KLMA_60136_subunit_degradation
   379 ATP + 379 H2O + KLMA 60136 subunit -> 379 H+ + 379 ADP + 379 phosphate + 13 L-glycine + 19 L-serine + 22 L-glutamate + 12 L-glutamine + 15 L-aspartate + 15 L-alanine + 19 L-asparagine + 19 L-arginine + 13 L-threonine + 2 L-cysteine + 2 L-tryptophan + 8 L-methionine + 28 L-leucine + 13 L-valine + 18 L-isoleucine + 27 L-lysine + 15 L-proline + 9 L-histidine + 14 L-phenylalanine + 10 L-tyrosine  (cytoplasm)

9948. r_KLMA_60153_subunit_degradation
   2194 ATP + 2194 H2O + KLMA 60153 subunit -> 2194 H+ + 2194 ADP + 2194 phosphate + 45 L-glycine + 153 L-serine + 99 L-glutamate + 65 L-glutamine + 86 L-aspartate + 82 L-alanine + 121 L-asparagine + 45 L-arginine + 98 L-threonine + 21 L-cysteine + 25 L-tryptophan + 36 L-methionine + 227 L-leucine + 111 L-valine + 131 L-isoleucine + 126 L-lysine + 42 L-proline + 31 L-histidine + 84 L-phenylalanine + 61 L-tyrosine  (cytoplasm)

9949. r_KLMA_60172_subunit_degradation
   570 ATP + 570 H2O + KLMA 60172 subunit -> 570 H+ + 570 ADP + 570 phosphate + 21 L-glycine + 42 L-serine + 65 L-glutamate + 23 L-glutamine + 29 L-aspartate + 35 L-alanine + 10 L-asparagine + 28 L-arginine + 10 L-threonine + 3 L-tryptophan + 7 L-methionine + 31 L-leucine + 22 L-valine + 12 L-isoleucine + 77 L-lysine + 12 L-proline + 4 L-histidine + 6 L-phenylalanine + 3 L-tyrosine  (cytoplasm)

9950. r_KLMA_60179_subunit_degradation
   956 ATP + 956 H2O + KLMA 60179 subunit -> 956 H+ + 956 ADP + 956 phosphate + 52 L-glycine + 48 L-serine + 54 L-glutamate + 31 L-glutamine + 39 L-aspartate + 63 L-alanine + 17 L-asparagine + 60 L-arginine + 36 L-threonine + 11 L-cysteine + 5 L-tryptophan + 14 L-methionine + 78 L-leucine + 71 L-valine + 32 L-isoleucine + 46 L-lysine + 28 L-proline + 10 L-histidine + 24 L-phenylalanine + 18 L-tyrosine  (cytoplasm)

9951. r_KLMA_60197_subunit_degradation
   425 ATP + 425 H2O + KLMA 60197 subunit -> 425 H+ + 425 ADP + 425 phosphate + 10 L-glycine + 15 L-serine + 27 L-glutamate + 18 L-glutamine + 27 L-aspartate + 17 L-alanine + 9 L-asparagine + 15 L-arginine + 14 L-threonine + 6 L-cysteine + 8 L-tryptophan + 6 L-methionine + 35 L-leucine + 15 L-valine + 20 L-isoleucine + 35 L-lysine + 11 L-proline + 16 L-histidine + 14 L-phenylalanine + 10 L-tyrosine  (cytoplasm)

9952. r_KLMA_60232_subunit_degradation
   305 ATP + 305 H2O + KLMA 60232 subunit -> 305 H+ + 305 ADP + 305 phosphate + 13 L-glycine + 26 L-serine + 24 L-glutamate + 10 L-glutamine + 17 L-aspartate + 17 L-alanine + 8 L-asparagine + 9 L-arginine + 7 L-threonine + 6 L-methionine + 14 L-leucine + 13 L-valine + 11 L-isoleucine + 36 L-lysine + 5 L-proline + 5 L-histidine + 9 L-phenylalanine + 6 L-tyrosine  (cytoplasm)

9953. r_KLMA_60277_subunit_degradation
   1275 ATP + 1275 H2O + KLMA 60277 subunit -> 1275 H+ + 1275 ADP + 1275 phosphate + 54 L-glycine + 78 L-serine + 82 L-glutamate + 39 L-glutamine + 64 L-aspartate + 70 L-alanine + 47 L-asparagine + 56 L-arginine + 44 L-threonine + 3 L-cysteine + 4 L-tryptophan + 22 L-methionine + 94 L-leucine + 57 L-valine + 44 L-isoleucine + 113 L-lysine + 34 L-proline + 14 L-histidine + 41 L-phenylalanine + 22 L-tyrosine  (cytoplasm)

9954. r_KLMA_60396_subunit_degradation
   886 ATP + 886 H2O + KLMA 60396 subunit -> 886 H+ + 886 ADP + 886 phosphate + 36 L-glycine + 50 L-serine + 90 L-glutamate + 20 L-glutamine + 41 L-aspartate + 52 L-alanine + 27 L-asparagine + 52 L-arginine + 29 L-threonine + 5 L-cysteine + 3 L-tryptophan + 13 L-methionine + 48 L-leucine + 42 L-valine + 31 L-isoleucine + 77 L-lysine + 21 L-proline + 8 L-histidine + 27 L-phenylalanine + 11 L-tyrosine  (cytoplasm)

9955. r_KLMA_70039_subunit_degradation
   217 ATP + 217 H2O + KLMA 70039 subunit -> 217 H+ + 217 ADP + 217 phosphate + 7 L-glycine + 8 L-serine + 15 L-glutamate + 13 L-glutamine + 8 L-aspartate + 12 L-alanine + 6 L-asparagine + 8 L-arginine + 12 L-threonine + 2 L-cysteine + 3 L-methionine + 16 L-leucine + 14 L-valine + 5 L-isoleucine + 18 L-lysine + 5 L-proline + 5 L-histidine + 2 L-phenylalanine + 9 L-tyrosine  (cytoplasm)

9956. r_KLMA_70047_subunit_degradation
   187 ATP + 187 H2O + KLMA 70047 subunit -> 187 H+ + 187 ADP + 187 phosphate + 5 L-glycine + 2 L-serine + 18 L-glutamate + 9 L-glutamine + 6 L-aspartate + 8 L-alanine + 4 L-asparagine + 13 L-arginine + 6 L-threonine + 3 L-methionine + 12 L-leucine + 5 L-valine + 6 L-isoleucine + 35 L-lysine + 4 L-proline + 3 L-histidine + 2 L-phenylalanine + 4 L-tyrosine  (cytoplasm)

9957. r_KLMA_70068_SP_degradation
   27 ATP + 27 H2O + KLMA 70068 sp -> 27 H+ + 27 ADP + 27 phosphate + L-glycine + 2 L-serine + L-aspartate + L-alanine + L-asparagine + 2 L-arginine + 3 L-methionine + 2 L-leucine + L-valine + 3 L-isoleucine + L-lysine + L-histidine + 2 L-phenylalanine  (cytoplasm)

9958. r_KLMA_70197_subunit_degradation
   669 ATP + 669 H2O + KLMA 70197 subunit -> 669 H+ + 669 ADP + 669 phosphate + 37 L-glycine + 46 L-serine + 23 L-glutamate + 14 L-glutamine + 34 L-aspartate + 29 L-alanine + 21 L-asparagine + 25 L-arginine + 38 L-threonine + 13 L-cysteine + 16 L-tryptophan + 11 L-methionine + 46 L-leucine + 36 L-valine + 24 L-isoleucine + 41 L-lysine + 22 L-proline + 17 L-histidine + 12 L-phenylalanine + 11 L-tyrosine  (cytoplasm)

9959. r_KLMA_70235_subunit_degradation
   1076 ATP + 1076 H2O + KLMA 70235 subunit -> 1076 H+ + 1076 ADP + 1076 phosphate + 35 L-glycine + 58 L-serine + 90 L-glutamate + 41 L-glutamine + 57 L-aspartate + 47 L-alanine + 38 L-asparagine + 44 L-arginine + 33 L-threonine + 4 L-cysteine + 4 L-tryptophan + 15 L-methionine + 79 L-leucine + 35 L-valine + 49 L-isoleucine + 99 L-lysine + 31 L-proline + 14 L-histidine + 36 L-phenylalanine + 20 L-tyrosine  (cytoplasm)

9960. r_KLMA_70238_subunit_degradation
   791 ATP + 791 H2O + KLMA 70238 subunit -> 791 H+ + 791 ADP + 791 phosphate + 27 L-glycine + 43 L-serine + 103 L-glutamate + 24 L-glutamine + 64 L-aspartate + 37 L-alanine + 30 L-asparagine + 29 L-arginine + 22 L-threonine + 2 L-cysteine + 3 L-tryptophan + 12 L-methionine + 43 L-leucine + 27 L-valine + 22 L-isoleucine + 72 L-lysine + 10 L-proline + 5 L-histidine + 16 L-phenylalanine + 19 L-tyrosine  (cytoplasm)

9961. r_KLMA_70282_subunit_degradation
   678 ATP + 678 H2O + KLMA 70282 subunit -> 678 H+ + 678 ADP + 678 phosphate + 10 L-glycine + 50 L-serine + 39 L-glutamate + 21 L-glutamine + 22 L-aspartate + 21 L-alanine + 35 L-asparagine + 15 L-arginine + 22 L-threonine + 6 L-cysteine + 9 L-tryptophan + 13 L-methionine + 72 L-leucine + 23 L-valine + 29 L-isoleucine + 39 L-lysine + 24 L-proline + 14 L-histidine + 33 L-phenylalanine + 26 L-tyrosine  (cytoplasm)

9962. r_KLMA_70284_subunit_degradation
   325 ATP + 325 H2O + KLMA 70284 subunit -> 325 H+ + 325 ADP + 325 phosphate + 6 L-glycine + 33 L-serine + 32 L-glutamate + 7 L-glutamine + 25 L-aspartate + 20 L-alanine + 9 L-asparagine + 12 L-arginine + 8 L-threonine + 3 L-methionine + 17 L-leucine + 18 L-valine + 11 L-isoleucine + 39 L-lysine + 3 L-proline + 2 L-histidine + 5 L-phenylalanine + L-tyrosine  (cytoplasm)

9963. r_KLMA_70290_subunit_degradation
   777 ATP + 777 H2O + KLMA 70290 subunit -> 777 H+ + 777 ADP + 777 phosphate + 39 L-glycine + 48 L-serine + 56 L-glutamate + 21 L-glutamine + 43 L-aspartate + 41 L-alanine + 31 L-asparagine + 35 L-arginine + 31 L-threonine + 7 L-cysteine + 9 L-tryptophan + 6 L-methionine + 39 L-leucine + 36 L-valine + 42 L-isoleucine + 52 L-lysine + 19 L-proline + 6 L-histidine + 20 L-phenylalanine + 18 L-tyrosine  (cytoplasm)

9964. r_KLMA_70362_subunit_degradation
   1314 ATP + 1314 H2O + KLMA 70362 subunit -> 1314 H+ + 1314 ADP + 1314 phosphate + 39 L-glycine + 80 L-serine + 121 L-glutamate + 39 L-glutamine + 100 L-aspartate + 61 L-alanine + 52 L-asparagine + 28 L-arginine + 43 L-threonine + 2 L-cysteine + 5 L-tryptophan + 14 L-methionine + 107 L-leucine + 46 L-valine + 43 L-isoleucine + 109 L-lysine + 33 L-proline + 16 L-histidine + 44 L-phenylalanine + 30 L-tyrosine  (cytoplasm)

9965. r_KLMA_70380_subunit_degradation
   504 ATP + 504 H2O + KLMA 70380 subunit -> 504 H+ + 504 ADP + 504 phosphate + 17 L-glycine + 29 L-serine + 28 L-glutamate + 12 L-glutamine + 25 L-aspartate + 23 L-alanine + 22 L-asparagine + 20 L-arginine + 25 L-threonine + 6 L-cysteine + 4 L-tryptophan + 7 L-methionine + 42 L-leucine + 20 L-valine + 23 L-isoleucine + 34 L-lysine + 10 L-proline + 7 L-histidine + 21 L-phenylalanine + 14 L-tyrosine  (cytoplasm)

9966. r_KLMA_70414_subunit_degradation
   339 ATP + 339 H2O + KLMA 70414 subunit -> 339 H+ + 339 ADP + 339 phosphate + 18 L-glycine + 14 L-serine + 21 L-glutamate + 12 L-glutamine + 7 L-aspartate + 16 L-alanine + 9 L-asparagine + 18 L-arginine + 14 L-threonine + L-cysteine + 3 L-tryptophan + 8 L-methionine + 17 L-leucine + 22 L-valine + 14 L-isoleucine + 38 L-lysine + 12 L-proline + 7 L-histidine + 6 L-phenylalanine + 5 L-tyrosine  (cytoplasm)

9967. r_KLMA_70415_subunit_degradation
   370 ATP + 370 H2O + KLMA 70415 subunit -> 370 H+ + 370 ADP + 370 phosphate + 21 L-glycine + 32 L-serine + 37 L-glutamate + 11 L-glutamine + 12 L-aspartate + 26 L-alanine + 11 L-asparagine + 24 L-arginine + 10 L-threonine + 2 L-tryptophan + 9 L-methionine + 17 L-leucine + 12 L-valine + 9 L-isoleucine + 29 L-lysine + 8 L-proline + 4 L-histidine + 7 L-phenylalanine + 5 L-tyrosine  (cytoplasm)

9968. r_KLMA_70417_subunit_degradation
   878 ATP + 878 H2O + KLMA 70417 subunit -> 878 H+ + 878 ADP + 878 phosphate + 25 L-glycine + 53 L-serine + 55 L-glutamate + 28 L-glutamine + 42 L-aspartate + 34 L-alanine + 33 L-asparagine + 38 L-arginine + 27 L-threonine + 9 L-cysteine + 7 L-tryptophan + 17 L-methionine + 72 L-leucine + 47 L-valine + 38 L-isoleucine + 58 L-lysine + 23 L-proline + 15 L-histidine + 34 L-phenylalanine + 22 L-tyrosine  (cytoplasm)

9969. r_KLMA_70445_subunit_degradation
   269 ATP + 269 H2O + KLMA 70445 subunit -> 269 H+ + 269 ADP + 269 phosphate + 9 L-glycine + 15 L-serine + 21 L-glutamate + 10 L-glutamine + 9 L-aspartate + 13 L-alanine + 9 L-asparagine + 20 L-arginine + 12 L-threonine + 2 L-methionine + 16 L-leucine + 10 L-valine + 11 L-isoleucine + 39 L-lysine + 4 L-proline + 2 L-histidine + 4 L-phenylalanine + 2 L-tyrosine  (cytoplasm)

9970. r_KLMA_70449_subunit_degradation
   776 ATP + 776 H2O + KLMA 70449 subunit -> 776 H+ + 776 ADP + 776 phosphate + 27 L-glycine + 49 L-serine + 36 L-glutamate + 24 L-glutamine + 39 L-aspartate + 32 L-alanine + 23 L-asparagine + 31 L-arginine + 35 L-threonine + 5 L-cysteine + 6 L-tryptophan + 13 L-methionine + 56 L-leucine + 35 L-valine + 53 L-isoleucine + 55 L-lysine + 26 L-proline + 9 L-histidine + 28 L-phenylalanine + 16 L-tyrosine  (cytoplasm)

9971. r_KLMA_80023_subunit_degradation
   721 ATP + 721 H2O + KLMA 80023 subunit -> 721 H+ + 721 ADP + 721 phosphate + 48 L-glycine + 25 L-serine + 42 L-glutamate + 15 L-glutamine + 39 L-aspartate + 32 L-alanine + 22 L-asparagine + 19 L-arginine + 36 L-threonine + 3 L-cysteine + 12 L-tryptophan + 15 L-methionine + 49 L-leucine + 19 L-valine + 34 L-isoleucine + 41 L-lysine + 35 L-proline + 13 L-histidine + 29 L-phenylalanine + 28 L-tyrosine  (cytoplasm)

9972. r_KLMA_80030_subunit_degradation
   366 ATP + 366 H2O + KLMA 80030 subunit -> 366 H+ + 366 ADP + 366 phosphate + 14 L-glycine + 22 L-serine + 25 L-glutamate + 16 L-glutamine + 11 L-aspartate + 32 L-alanine + 17 L-asparagine + 21 L-arginine + 11 L-threonine + 4 L-cysteine + 9 L-methionine + 16 L-leucine + 20 L-valine + 4 L-isoleucine + 31 L-lysine + 11 L-proline + 6 L-histidine + 5 L-phenylalanine + 8 L-tyrosine  (cytoplasm)

9973. r_KLMA_80126_subunit_degradation
   915 ATP + 915 H2O + KLMA 80126 subunit -> 915 H+ + 915 ADP + 915 phosphate + 36 L-glycine + 51 L-serine + 71 L-glutamate + 34 L-glutamine + 50 L-aspartate + 23 L-alanine + 33 L-asparagine + 39 L-arginine + 32 L-threonine + 5 L-cysteine + 2 L-tryptophan + 12 L-methionine + 56 L-leucine + 40 L-valine + 44 L-isoleucine + 69 L-lysine + 27 L-proline + 14 L-histidine + 36 L-phenylalanine + 31 L-tyrosine  (cytoplasm)

9974. r_KLMA_80170_subunit_degradation
   815 ATP + 815 H2O + KLMA 80170 subunit -> 815 H+ + 815 ADP + 815 phosphate + 31 L-glycine + 34 L-serine + 70 L-glutamate + 28 L-glutamine + 51 L-aspartate + 57 L-alanine + 23 L-asparagine + 31 L-arginine + 29 L-threonine + 7 L-cysteine + L-tryptophan + 11 L-methionine + 51 L-leucine + 35 L-valine + 29 L-isoleucine + 64 L-lysine + 28 L-proline + 8 L-histidine + 26 L-phenylalanine + 14 L-tyrosine  (cytoplasm)

9975. r_KLMA_80194_subunit_degradation
   375 ATP + 375 H2O + KLMA 80194 subunit -> 375 H+ + 375 ADP + 375 phosphate + 18 L-glycine + 23 L-serine + 21 L-glutamate + 7 L-glutamine + 28 L-aspartate + 17 L-alanine + 11 L-asparagine + 13 L-arginine + 15 L-threonine + L-cysteine + 5 L-tryptophan + 8 L-methionine + 18 L-leucine + 11 L-valine + 10 L-isoleucine + 68 L-lysine + 4 L-proline + 4 L-histidine + 6 L-phenylalanine + 2 L-tyrosine  (cytoplasm)

9976. r_KLMA_80272_subunit_degradation
   854 ATP + 854 H2O + KLMA 80272 subunit -> 854 H+ + 854 ADP + 854 phosphate + 29 L-glycine + 54 L-serine + 70 L-glutamate + 26 L-glutamine + 40 L-aspartate + 48 L-alanine + 26 L-asparagine + 31 L-arginine + 25 L-threonine + 3 L-cysteine + 4 L-tryptophan + 8 L-methionine + 74 L-leucine + 37 L-valine + 43 L-isoleucine + 67 L-lysine + 16 L-proline + 16 L-histidine + 22 L-phenylalanine + 19 L-tyrosine  (cytoplasm)

9977. r_KLMA_80399_subunit_degradation
   829 ATP + 829 H2O + KLMA 80399 subunit -> 829 H+ + 829 ADP + 829 phosphate + 17 L-glycine + 61 L-serine + 81 L-glutamate + 17 L-glutamine + 74 L-aspartate + 30 L-alanine + 23 L-asparagine + 29 L-arginine + 30 L-threonine + 3 L-cysteine + 2 L-tryptophan + 11 L-methionine + 33 L-leucine + 27 L-valine + 29 L-isoleucine + 99 L-lysine + 23 L-proline + 8 L-histidine + 25 L-phenylalanine + 17 L-tyrosine  (cytoplasm)

9978. r_KLMA_80402_subunit_degradation
   109 ATP + 109 H2O + KLMA 80402 subunit -> 109 H+ + 109 ADP + 109 phosphate + L-glycine + 9 L-serine + 12 L-glutamate + 3 L-glutamine + 12 L-aspartate + 3 L-alanine + 4 L-asparagine + 2 L-arginine + 5 L-threonine + 3 L-tryptophan + 3 L-methionine + 6 L-leucine + 3 L-valine + 2 L-isoleucine + 7 L-lysine + 4 L-proline + L-histidine + 3 L-phenylalanine + 2 L-tyrosine  (cytoplasm)

9979. dummyER_DSB_PDI_BIP_NEFS_complex Formation of folding complex with Kar2ATP and disulfide bond formation
   dummyER -> dummyER_Kar2ATPcplx  (endoplasmic reticulum)

9980. dummyER_DSB_PDI_II_PDI1_ERV2_Ero1p_complex Formation of folding complex with Kar2ATP and disulfide bond formation
   0.0210287 PDI-ox + dummyER_Kar2ATPcplx -> 0.0210287 PDI + dummyER_DSB  (endoplasmic reticulum)

9981. dummyER DSB GPI G6 OG M1 M9 ERAD misfold sec Kar2p complex
   dummyER_DSB_GPI_G6_OG_M1_M9 -> dummyER_DSB_GPI_G6_OG_M1_M9_misf  (endoplasmic reticulum)

9982. dummyER_DSB_GPI_G6_OG_M1_M9_Survaliancecplx formation of misfoled protein_Yos9p_Hrd3p_Hrd1p_Usa1p_Der1p
   dummyER_DSB_GPI_G6_OG_M1_M9_misf_G4 -> dummyER_DSB_GPI_G6_OG_M1_M9_misf_G5  (endoplasmic reticulum)

9983. dummyER_degradation_misfolding_c
   dummyER_misfolding -> dummyER_subunit  (cytoplasm)

9984. dummyER DSB GPI G6 OG M1 M9 cycle accumulation sec acc kar2p complex
   dummyER_DSB_GPI_G6_OG_M1_M9_misf2 -> dummyER_DSB_GPI_G6_OG_M1_M9_misfolding_acc  (endoplasmic reticulum)

9985. dummyER DSB GPI G6 OG M1 M8 GLNG Golgi N linked glycosylation I sec Och1p complex
   0.332226 GDP-alpha-D-mannose[Golgi] + dummyER DSB GPI G6 OG M1 M8[Golgi] -> 0.332226 GDP[Golgi] + dummyER DSB GPI G6 OG M1 M8 GNG G1[Golgi]  (Golgi)

9986. dummyER DSB GPI G6 OG M1 M8 GLNG Golgi N linked glycosylation II sec MPOLI complex
   0.332226 GDP-alpha-D-mannose[Golgi] + dummyER DSB GPI G6 OG M1 M8 GNG G1[Golgi] -> 0.332226 GDP[Golgi] + dummyER DSB GPI G6 OG M1 M8 GNG G2[Golgi]  (Golgi)

9987. dummyER DSB GPI G6 OG M1 M8 GLNG Golgi N linked glycosylation III sec MPoLII complex
   2.59137 GDP-alpha-D-mannose[Golgi] + dummyER DSB GPI G6 OG M1 M8 GNG G2[Golgi] -> 2.59137 GDP[Golgi] + dummyER DSB GPI G6 OG M1 M8 GNG G3[Golgi]  (Golgi)

9988. dummyER DSB GPI G6 OG M1 M8 GLNG Golgi N linked glycosylation II sec Mnn1p Mnn2p Mnn5p complex
   0.332226 GDP-alpha-D-mannose[Golgi] + dummyER DSB GPI G6 OG M1 M8 GNG G3[Golgi] -> 0.332226 GDP[Golgi] + dummyER DSB GPI G6 OG M1 M8 GNG G4[Golgi]  (Golgi)

9989. dummyER DSB GPI G6 OG M1 M8 GNG G4 GLOG Golgi O linked manosylation I sec Kre2p ktr1p ktr3p complex
   0.517834 GDP-alpha-D-mannose[Golgi] + dummyER DSB GPI G6 OG M1 M8 GNG G4[Golgi] -> 0.517834 GDP[Golgi] + dummyER DSB GPI G6 OG M1 M8 GNG G4 GOG G1[Golgi]  (Golgi)

9990. dummyER DSB GPI G6 OG M1 M8 GNG G4 GLOG Golgi O linked manosylation II sec Mnn1p complex
   0.345223 GDP-alpha-D-mannose[Golgi] + dummyER DSB GPI G6 OG M1 M8 GNG G4 GOG G1[Golgi] -> 0.345223 GDP[Golgi] + dummyER DSB GPI G6 OG M1 M8 GNG G4 GOG G2[Golgi]  (Golgi)

9991. dummyER_DSB_GPI_G6_OG_M1_M8_GNG_G4_GOG_G2 Mature
   dummyER DSB GPI G6 OG M1 M8 GNG G4 GOG G2[Golgi] -> dummyER DSB GPI G6 OG M1 M8 GNG G4 GOG G2 mature[Golgi]  (Golgi)

9992. Glucoseoxidase_DSB_PDI_II_PDI1_ERV2_Ero1p_complex Formation of folding complex with Kar2ATP and disulfide bond formation
   PDI-ox + Glucoseoxidase_Kar2ATPcplx -> PDI + Glucoseoxidase_DSB  (endoplasmic reticulum)

9993. Glucoseoxidase DSB OG M1 M9 GPImisfoldII
   Glucoseoxidase_DSB_OG_M1_M9_misf_G3 -> Glucoseoxidase_DSB_OG_M1_M9_misf_G4  (endoplasmic reticulum)

9994. Glucoseoxidase_DSB_OG_M1_M9_Survaliancecplx formation of misfoled protein_Yos9p_Hrd3p_Hrd1p_Usa1p_Der1p
   Glucoseoxidase_DSB_OG_M1_M9_misf_G4 -> Glucoseoxidase_DSB_OG_M1_M9_misf_G5  (endoplasmic reticulum)

9995. Glucoseoxidase_degradation_misfolding_c
   Glucoseoxidase_misfolding -> Glucoseoxidase_subunit  (cytoplasm)

9996. r_Glucoseoxidase_subunit_degradation
   757 ATP + 757 H2O + Glucoseoxidase_subunit -> 757 H+ + 757 ADP + 757 phosphate + 57 L-glycine + 37 L-serine + 30 L-glutamate + 22 L-glutamine + 36 L-aspartate + 58 L-alanine + 33 L-asparagine + 22 L-arginine + 42 L-threonine + 3 L-cysteine + 10 L-tryptophan + 12 L-methionine + 49 L-leucine + 43 L-valine + 26 L-isoleucine + 15 L-lysine + 25 L-proline + 19 L-histidine + 18 L-phenylalanine + 27 L-tyrosine  (cytoplasm)

9997. Glucoseoxidase DSB OG M1 M8 GLNG Golgi N linked glycosylation I sec Och1p complex
   8 GDP-alpha-D-mannose[Golgi] + Glucoseoxidase_DSB_OG_M1_M8 -> 8 GDP[Golgi] + Glucoseoxidase_DSB_OG_M1_M8_GNG_G1  (Golgi)

9998. Glucoseoxidase DSB OG M1 M8 GLNG Golgi N linked glycosylation II sec MPOLI complex
   8 GDP-alpha-D-mannose[Golgi] + Glucoseoxidase_DSB_OG_M1_M8_GNG_G1 -> 8 GDP[Golgi] + Glucoseoxidase_DSB_OG_M1_M8_GNG_G2  (Golgi)

9999. Glucoseoxidase DSB OG M1 M8 GLNG Golgi N linked glycosylation III sec MPoLII complex
   62.4 GDP-alpha-D-mannose[Golgi] + Glucoseoxidase_DSB_OG_M1_M8_GNG_G2 -> 62.4 GDP[Golgi] + Glucoseoxidase_DSB_OG_M1_M8_GNG_G3  (Golgi)

10000. Glucoseoxidase DSB OG M1 M8 GLNG Golgi N linked glycosylation II sec Mnn1p Mnn2p Mnn5p complex
   8 GDP-alpha-D-mannose[Golgi] + Glucoseoxidase_DSB_OG_M1_M8_GNG_G3 -> 8 GDP[Golgi] + Glucoseoxidase_DSB_OG_M1_M8_GNG_G4  (Golgi)

10001. Glucoseoxidase DSB OG M1 M8 GNG G4 GLOG Golgi O linked manosylation I sec Kre2p ktr1p ktr3p complex
   9 GDP-alpha-D-mannose[Golgi] + Glucoseoxidase_DSB_OG_M1_M8_GNG_G4 -> 9 GDP[Golgi] + Glucoseoxidase_DSB_OG_M1_M8_GNG_G4_GOG_G1  (Golgi)

10002. Glucoseoxidase DSB OG M1 M8 GNG G4 GLOG Golgi O linked manosylation II sec Mnn1p complex
   6 GDP-alpha-D-mannose[Golgi] + Glucoseoxidase_DSB_OG_M1_M8_GNG_G4_GOG_G1 -> 6 GDP[Golgi] + Glucoseoxidase_DSB_OG_M1_M8_GNG_G4_GOG_G2  (Golgi)

10003. Glucoseoxidase_DSB_OG_M1_M8_GNG_G4_GOG_G2 Mature
   Glucoseoxidase_DSB_OG_M1_M8_GNG_G4_GOG_G2 -> Glucoseoxidase_DSB_OG_M1_M8_GNG_G4_GOG_G2_mature  (Golgi)